GCA_001025215.1 (dienerlab/2026_strain_course): glyoxylate cycle
Organism: an organism or community that the file does not name
8 reactions and 2 genes.

- H2O + Acetyl-CoA + Oxaloacetate -> H+ + CoA + Citrate in the cytosol. acetyl-CoA:oxaloacetate C-acetyltransferase (thioester-hydrolysing) (EC 2.3.3.3, 2.3.3.16, 2.3.3.1), encoded by AP012330_1_484. KEGG R00351; MetaNetX MNXR96920.
- Citrate <-> Isocitrate in the cytosol. citrate hydroxymutase (EC 4.2.1.3), encoded by AP012330_1_1212. KEGG R01324; MetaNetX MNXR95384.
- Isocitrate <-> H2O + cis-Aconitate in the cytosol. isocitrate hydro-lyase (cis-aconitate-forming) (EC 4.2.1.3), encoded by AP012330_1_1212. KEGG R01900; MetaNetX MNXR95387.
- Citrate <-> H2O + cis-Aconitate in the cytosol. citrate hydro-lyase (cis-aconitate-forming) (EC 4.2.1.3), encoded by AP012330_1_1212. KEGG R01325; MetaNetX MNXR95386.
- D-threo-Isocitric acid <-> H2O + cis-Aconitate in the cytosol. isocitrate hydro-lyase (cis-aconitate-forming) (EC 4.2.1.3), encoded by AP012330_1_1212.
- D-erythro-Isocitric acid <-> H2O + cis-Aconitate in the cytosol. isocitrate hydro-lyase (cis-aconitate-forming) (EC 4.2.1.3), encoded by AP012330_1_1212.
- Citrate <-> D-threo-Isocitric acid in the cytosol. citrate hydroxymutase (EC 4.2.1.3), encoded by AP012330_1_1212.
- Citrate <-> D-erythro-Isocitric acid in the cytosol. citrate hydroxymutase (EC 4.2.1.3), encoded by AP012330_1_1212.